A KEGG organism pathway
Organism: Luteibacter rhizovicinus DSM 16549 (Prokaryotes > Bacteria > other Gammaproteobacteria > Luteibacter) (part 8 of 8)
The steps and any description are KEGG's general ones. This genome's genes are matched to them by orthology.

## Further reactions
- Ethanol <=> Acetaldehyde. Ethanol + NAD+ <=> Acetaldehyde + NADH + H+ (R00754, EC 1.1.1.1). Catalysed by S-(hydroxymethyl)glutathione dehydrogenase / alcohol dehydrogenase: BJI69_15995.
- D-Ribose <=> D-Ribose 5-phosphate. ATP + D-Ribose <=> ADP + D-Ribose 5-phosphate (R01051, EC 2.7.1.15). Catalysed by ribokinase: BJI69_07360, BJI69_10695.
- ADP-ribose <=> D-Ribose 5-phosphate. ADP-ribose + H2O <=> AMP + D-Ribose 5-phosphate (R01054, EC 3.6.1.13, 3.6.1.-). Catalysed by ADP-ribose diphosphatase: BJI69_12630; ADP compounds hydrolase: BJI69_02890.
- 2-Oxosuccinamate <=> Oxaloacetate. 2-Oxosuccinamate + H2O <=> Oxaloacetate + Ammonia (R00348, EC 3.5.1.3). Catalysed by omega-amidase: BJI69_18880.
- Acyl-[acyl-carrier protein] <=> trans-2,3-Dehydroacyl-[acyl-carrier protein]. Acyl-[acyl-carrier protein] + NADP+ <=> trans-2,3-Dehydroacyl-[acyl-carrier protein] + NADPH + H+ (R01404, EC 1.3.1.10). Catalysed by enoyl-[acyl-carrier protein] reductase I: BJI69_21725.
- 5-Methylcytosine <=> Thymine. 5-Methylcytosine + H2O <=> Thymine + Ammonia (R01411, EC 3.5.4.1). Catalysed by cytosine/creatinine deaminase: BJI69_10005.
- D-Xylose <=> D-Xylulose (R01432, EC 5.3.1.5). Catalysed by xylose isomerase: BJI69_04110.
- Cob(I)alamin <=> Cobamide coenzyme. ATP + Cob(I)alamin <=> Triphosphate + Cobamide coenzyme (R01492, EC 2.5.1.17). Catalysed by cob(I)alamin adenosyltransferase: BJI69_03620.
- Deoxycytidine <=> dCMP. dCMP + H2O <=> Deoxycytidine + Orthophosphate (R01664, EC 3.1.3.5). Catalysed by 5'-nucleotidase: BJI69_01315; 5'-nucleotidase: BJI69_04215; 5'/3'-nucleotidase: BJI69_00155.
- Pyridoxal <=> Pyridoxine. Pyridoxine + NADP+ <=> Pyridoxal + NADPH + H+ (R01708, EC 1.1.1.65). Catalysed by pyridoxine 4-dehydrogenase: BJI69_04835, BJI69_17080.
- Pyridoxal <=> Pyridoxamine. Pyridoxamine + H2O + Oxygen <=> Pyridoxal + Ammonia + Hydrogen peroxide (R01710, EC 1.4.3.5). Catalysed by pyridoxamine 5'-phosphate oxidase: BJI69_12795.
- Pyridoxal <=> Pyridoxine. Pyridoxine + Oxygen <=> Pyridoxal + Hydrogen peroxide (R01711, EC 1.4.3.5). Catalysed by pyridoxamine 5'-phosphate oxidase: BJI69_12795.
- (R)-S-Lactoylglutathione <=> (R)-Lactate. (R)-S-Lactoylglutathione + H2O <=> Glutathione + (R)-Lactate (R01736, EC 3.1.2.6). Catalysed by hydroxyacylglutathione hydrolase: BJI69_21715.
- 2-Keto-D-gluconic acid <=> D-Gluconic acid. D-Gluconic acid + NADP+ <=> 2-Keto-D-gluconic acid + NADPH + H+ (R01739, EC 1.1.1.215). Catalysed by glyoxylate/hydroxypyruvate/2-ketogluconate reductase: BJI69_15415.
- O-Acetyl-L-homoserine <=> L-Homoserine. Acetyl-CoA + L-Homoserine <=> CoA + O-Acetyl-L-homoserine (R01776, EC 2.3.1.31). Catalysed by homoserine O-acetyltransferase/O-succinyltransferase: BJI69_02570, BJI69_16605.
- O-Acetyl-L-homoserine <=> L-Homocysteine. O-Acetyl-L-homoserine + Thiosulfate + Thioredoxin + H+ <=> L-Homocysteine + Sulfite + Thioredoxin disulfide + Acetate (R02026). Catalysed by cystathionine gamma-synthase: BJI69_02565.
- Imidazole-4-acetaldehyde <=> Imidazole-4-acetate. Imidazole-4-acetaldehyde + NAD+ + H2O <=> Imidazole-4-acetate + NADH + H+ (R04065, EC 1.2.1.3). Catalysed by aldehyde dehydrogenase (NAD+): BJI69_01035.
- N-Methylhistamine <=> Methylimidazole acetaldehyde. N-Methylhistamine + H2O + Oxygen <=> Methylimidazole acetaldehyde + Ammonia + Hydrogen peroxide (R04674, EC 1.4.3.4). Catalysed by monoamine oxidase: BJI69_02735.
- Mannitol <=> D-Mannitol 1-phosphate. D-Mannitol 1-phosphate + H2O <=> Mannitol + Orthophosphate (R02167, EC 3.1.3.22). Catalysed by mannitol-1-/sugar-/sorbitol-6-phosphatase: BJI69_02405.
- Arachidonate <=> Phosphatidylcholine. Phosphatidylcholine + H2O <=> 1-Acyl-sn-glycero-3-phosphocholine + Arachidonate (R01317, EC 3.1.1.4). Catalysed by phospholipase A1/A2: BJI69_00585.
- Nicotinamide-beta-riboside <=> Nicotinamide D-ribonucleotide. Nicotinamide D-ribonucleotide + H2O <=> Nicotinamide-beta-riboside + Orthophosphate (R02323, EC 3.1.3.5). Catalysed by 5'-nucleotidase: BJI69_01315; 5'-nucleotidase: BJI69_04215; 5'/3'-nucleotidase: BJI69_00155.
- Nicotinamide D-ribonucleotide <=> NAD+. NAD+ + H2O <=> AMP + Nicotinamide D-ribonucleotide (R00103, EC 3.6.1.22, 3.6.1.9). Catalysed by NAD+ diphosphatase: BJI69_05915; nucleoside triphosphate diphosphatase: BJI69_02880.
- Nicotinamide D-ribonucleotide <=> NAD+. ATP + Nicotinamide D-ribonucleotide <=> Diphosphate + NAD+ (R00137, EC 2.7.7.18). Catalysed by nicotinate-nucleotide adenylyltransferase: BJI69_12510.
- Nicotinamide D-ribonucleotide <=> Nicotinamide. Nicotinamide D-ribonucleotide + Diphosphate <=> Nicotinamide + 5-Phospho-alpha-D-ribose 1-diphosphate (R01271, EC 2.4.2.12). Catalysed by nicotinamide phosphoribosyltransferase: BJI69_07900.
- Nicotinamide D-ribonucleotide <=> Nicotinate D-ribonucleotide. Nicotinamide D-ribonucleotide + H2O <=> Nicotinate D-ribonucleotide + Ammonia (R02322, EC 3.5.1.42). Catalysed by nicotinamide-nucleotide amidase: BJI69_13890.
- Deoxyuridine <=> dUMP. ATP + Deoxyuridine <=> ADP + dUMP (R02099, EC 2.7.1.21). Catalysed by thymidine kinase: BJI69_05470.
- Deoxyuridine <=> dUMP. dUMP + H2O <=> Deoxyuridine + Orthophosphate (R02102, EC 3.1.3.5). Catalysed by 5'-nucleotidase: BJI69_01315; 5'-nucleotidase: BJI69_04215; 5'/3'-nucleotidase: BJI69_00155.
- (R)-S-Lactoylglutathione <=> Methylglyoxal. (R)-S-Lactoylglutathione <=> Glutathione + Methylglyoxal (R02530, EC 4.4.1.5). Catalysed by lactoylglutathione lyase: BJI69_12375, BJI69_21020.
- beta-D-Fructose 6-phosphate <=> alpha-D-Glucose 6-phosphate. alpha-D-Glucose 6-phosphate <=> beta-D-Fructose 6-phosphate (R02740, EC 5.3.1.9). Catalysed by glucose-6-phosphate isomerase: BJI69_00220.
- 2-Deoxy-D-ribose 5-phosphate <=> Deoxyribose. 2-Deoxy-D-ribose 5-phosphate + ADP <=> Deoxyribose + ATP (R02750, EC 2.7.1.15). Catalysed by ribokinase: BJI69_07360, BJI69_10695.
- 3-Oxoacyl-[acyl-carrier protein] <=> (3R)-3-Hydroxyacyl-[acyl-carrier protein]. (3R)-3-Hydroxyacyl-[acyl-carrier protein] + NADP+ <=> 3-Oxoacyl-[acyl-carrier protein] + NADPH + H+ (R02767, EC 1.1.1.100). Catalysed by 3-oxoacyl-[acyl-carrier protein] reductase: BJI69_00880, BJI69_01200, BJI69_05615, BJI69_16560, BJI69_17755, BJI69_17765, BJI69_18605, BJI69_19660, BJI69_20945, fabG.
- (3R)-3-Hydroxyacyl-[acyl-carrier protein] <=> trans-2,3-Dehydroacyl-[acyl-carrier protein]. (3R)-3-Hydroxyacyl-[acyl-carrier protein] <=> trans-2,3-Dehydroacyl-[acyl-carrier protein] + H2O (R10208, EC 4.2.1.59). Catalysed by 3-hydroxyacyl-[acyl-carrier-protein] dehydratase: BJI69_02305, BJI69_05795.
- UDP-N-acetylmuramoyl-L-alanyl-gamma-D-glutamyl-L-lysine <=> UDPMurNAc(oyl-L-Ala-D-gamma-Glu-L-Lys-D-Ala-D-Ala). ATP + UDP-N-acetylmuramoyl-L-alanyl-gamma-D-glutamyl-L-lysine + D-Alanyl-D-alanine <=> ADP + Orthophosphate + UDPMurNAc(oyl-L-Ala-D-gamma-Glu-L-Lys-D-Ala-D-Ala) (R04573, EC 6.3.2.10). Catalysed by UDP-N-acetylmuramoyl-tripeptide--D-alanyl-D-alanine ligase: BJI69_03715.
- UDPMurNAc(oyl-L-Ala-D-gamma-Glu-L-Lys-D-Ala-D-Ala) <=> MurAc(oyl-L-Ala-D-gamma-Glu-L-Lys-D-Ala-D-Ala)-diphospho-undecaprenol. UDPMurNAc(oyl-L-Ala-D-gamma-Glu-L-Lys-D-Ala-D-Ala) + di-trans,poly-cis-Undecaprenyl phosphate <=> UMP + MurAc(oyl-L-Ala-D-gamma-Glu-L-Lys-D-Ala-D-Ala)-diphospho-undecaprenol (R05629, EC 2.7.8.13). Catalysed by phospho-N-acetylmuramoyl-pentapeptide-transferase: BJI69_03710.
- MurAc(oyl-L-Ala-D-gamma-Glu-L-Lys-D-Ala-D-Ala)-diphospho-undecaprenol <=> Undecaprenyl-diphospho-N-acetylmuramoyl-(N-acetylglucosamine)-L-alanyl-gamma-D-glutamyl-L-lysyl-D-alanyl-D-alanine. MurAc(oyl-L-Ala-D-gamma-Glu-L-Lys-D-Ala-D-Ala)-diphospho-undecaprenol + UDP-N-acetyl-alpha-D-glucosamine <=> Undecaprenyl-diphospho-N-acetylmuramoyl-(N-acetylglucosamine)-L-alanyl-gamma-D-glutamyl-L-lysyl-D-alanyl-D-alanine + UDP (R05662, EC 2.4.1.227). Catalysed by UDP-N-acetylglucosamine--N-acetylmuramyl-(pentapeptide) pyrophosphoryl-undecaprenol N-acetylglucosamine transferase: BJI69_03700.
- XTP <=> Xanthosine 5'-phosphate. XTP + H2O <=> Xanthosine 5'-phosphate + Diphosphate (R02720, EC 3.6.1.66). Catalysed by XTP/dITP diphosphohydrolase: BJI69_09780.
- 5-Hydroxyindoleacetaldehyde <=> Serotonin. Serotonin + H2O + Oxygen <=> 5-Hydroxyindoleacetaldehyde + Ammonia + Hydrogen peroxide (R02908, EC 1.4.3.4). Catalysed by monoamine oxidase: BJI69_02735.
- Pantetheine <=> Pantetheine 4'-phosphate. ATP + Pantetheine <=> ADP + Pantetheine 4'-phosphate (R02971, EC 2.7.1.33). Catalysed by type III pantothenate kinase: BJI69_11105.
- Leukotriene B4 <=> Leukotriene A4. Leukotriene A4 + H2O <=> Leukotriene B4 (R03057, EC 3.3.2.6). Catalysed by leukotriene-A4 hydrolase: BJI69_05525.
- UDP-N-acetylmuramoyl-L-alanine <=> UDP-N-acetylmuramate. ATP + UDP-N-acetylmuramate + L-Alanine <=> ADP + Orthophosphate + UDP-N-acetylmuramoyl-L-alanine (R03193, EC 6.3.2.8). Catalysed by UDP-N-acetylmuramate--alanine ligase: BJI69_03695.
- O-Acetyl-L-homoserine <=> L-Cystathionine. O-Acetyl-L-homoserine + L-Cysteine <=> L-Cystathionine + Acetate (R03217, EC 2.5.1.48). Catalysed by cystathionine gamma-synthase: BJI69_02565.
- 4-Trimethylammoniobutanal <=> 4-Trimethylammoniobutanoate. 4-Trimethylammoniobutanal + NAD+ + H2O <=> 4-Trimethylammoniobutanoate + NADH + H+ (R03283, EC 1.2.1.3). Catalysed by aldehyde dehydrogenase (NAD+): BJI69_01035.
- 2-Carboxy-2,5-dihydro-5-oxofuran-2-acetate <=> 2-Oxo-2,3-dihydrofuran-5-acetate. 2-Carboxy-2,5-dihydro-5-oxofuran-2-acetate <=> 2-Oxo-2,3-dihydrofuran-5-acetate + CO2 (R03470, EC 4.1.1.44). Catalysed by 4-carboxymuconolactone decarboxylase: BJI69_18185.
- 2',3'-Cyclic AMP <=> 3'-AMP. 2',3'-Cyclic AMP + H2O <=> 3'-AMP (R03537, EC 3.1.4.16). Catalysed by 2',3'-cyclic-nucleotide 2'-phosphodiesterase / 3'-nucleotidase: BJI69_08810.
- 3'-AMP <=> Adenosine. 3'-AMP + H2O <=> Adenosine + Orthophosphate (R01562, EC 3.1.3.6). Catalysed by 2',3'-cyclic-nucleotide 2'-phosphodiesterase / 3'-nucleotidase: BJI69_08810; 5'/3'-nucleotidase: BJI69_00155.
- 2',3'-Cyclic UMP <=> 3'-UMP. 2',3'-Cyclic UMP + H2O <=> 3'-UMP (R03538, EC 3.1.4.16). Catalysed by 2',3'-cyclic-nucleotide 2'-phosphodiesterase / 3'-nucleotidase: BJI69_08810.
- 3'-UMP <=> Uridine. 3'-UMP + H2O <=> Uridine + Orthophosphate (R01877, EC 3.1.3.6). Catalysed by 2',3'-cyclic-nucleotide 2'-phosphodiesterase / 3'-nucleotidase: BJI69_08810; 5'/3'-nucleotidase: BJI69_00155.
- Cyanate <=> Carbamate. Cyanate + H+ + HCO3- <=> CO2 + Carbamate (R03546, EC 4.2.1.104). Catalysed by cyanate lyase: BJI69_18285.
- Carbamate <=> Carbamoyl phosphate. ATP + Carbamate <=> ADP + Carbamoyl phosphate (R01395, EC 6.3.5.5). Catalysed by carbamoyl-phosphate synthase large subunit: BJI69_20660; carbamoyl-phosphate synthase small subunit: BJI69_20665.
- L-Selenocysteine <=> L-Alanine + Hydrogen selenide. L-Selenocysteine + Reduced acceptor <=> Hydrogen selenide + L-Alanine + Acceptor (R03599, EC 4.4.1.16). Catalysed by cysteine desulfurase / selenocysteine lyase: BJI69_02655.
- Hydrogen selenide <=> Selenophosphoric acid. ATP + Hydrogen selenide + H2O <=> AMP + Selenophosphoric acid + Orthophosphate (R03595, EC 2.7.9.3). Catalysed by selenide, water dikinase: BJI69_17375.
- Selenophosphoric acid <=> L-Selenocysteinyl-tRNA(Sec). L-Seryl-tRNA(Sec) + Selenophosphoric acid <=> L-Selenocysteinyl-tRNA(Sec) + Orthophosphate (R08219, EC 2.9.1.1). Catalysed by L-seryl-tRNA(Ser) seleniumtransferase: BJI69_17390.
- Linoleate <=> Phosphatidylcholine. Phosphatidylcholine + H2O <=> 1-Acyl-sn-glycero-3-phosphocholine + Linoleate (R07064, EC 3.1.1.4). Catalysed by phospholipase A1/A2: BJI69_00585.
- Glutaminyl-tRNA <=> L-Glutamine. ATP + L-Glutamine + tRNA(Gln) <=> AMP + Diphosphate + Glutaminyl-tRNA (R03652, EC 6.1.1.18). Catalysed by glutaminyl-tRNA synthetase: BJI69_03210.
- Aminoacetone <=> Methylglyoxal. Aminoacetone + H2O + Oxygen <=> Methylglyoxal + Ammonia + Hydrogen peroxide (R02529, EC 1.4.3.4). Catalysed by monoamine oxidase: BJI69_02735.
- Phylloquinone <=> Phylloquinol. Phylloquinone + NADH + H+ <=> Phylloquinol + NAD+ (R03816, EC 1.6.5.2). Catalysed by NAD(P)H dehydrogenase (quinone): BJI69_10740, BJI69_12700.
- Glutaminyl-tRNA <=> L-Glutamyl-tRNA(Gln). Glutaminyl-tRNA + L-Glutamate + Orthophosphate + ADP <=> L-Glutamyl-tRNA(Gln) + L-Glutamine + ATP + H2O (R03905, EC 6.3.5.7). Catalysed by aspartyl-tRNA(Asn)/glutamyl-tRNA(Gln) amidotransferase subunit A: BJI69_06985.
- 2',3'-Cyclic CMP <=> 3'-CMP. 2',3'-Cyclic CMP + H2O <=> 3'-CMP (R03929, EC 3.1.4.16). Catalysed by 2',3'-cyclic-nucleotide 2'-phosphodiesterase / 3'-nucleotidase: BJI69_08810.
- 3'-CMP <=> Cytidine. 3'-CMP + H2O <=> Cytidine + Orthophosphate (R02370, EC 3.1.3.6). Catalysed by 2',3'-cyclic-nucleotide 2'-phosphodiesterase / 3'-nucleotidase: BJI69_08810; 5'/3'-nucleotidase: BJI69_00155.
- 3-Hydroxyisovaleryl-CoA <=> 3-Methylcrotonyl-CoA. 3-Hydroxyisovaleryl-CoA <=> 3-Methylcrotonyl-CoA + H2O (R04137, EC 4.2.1.17). Catalysed by 3-hydroxyacyl-CoA dehydrogenase / enoyl-CoA hydratase / 3-hydroxybutyryl-CoA epimerase: BJI69_16115.
- Globoside <=> alpha-D-Galactosyl-(1->4)-beta-D-galactosyl-(1->4)-beta-D-glucosyl-(1<->1)-ceramide. alpha-D-Galactosyl-(1->4)-beta-D-galactosyl-(1->4)-beta-D-glucosyl-(1<->1)-ceramide + N-Acetyl-D-galactosamine <=> Globoside + H2O (R04184, EC 3.2.1.52). Catalysed by hexosaminidase: BJI69_07855.
- alpha-D-Galactosyl-(1->4)-beta-D-galactosyl-(1->4)-beta-D-glucosyl-(1<->1)-ceramide <=> Lactosylceramide. alpha-D-Galactosyl-(1->4)-beta-D-galactosyl-(1->4)-beta-D-glucosyl-(1<->1)-ceramide + H2O <=> D-Galactose + Lactosylceramide (R03618, EC 3.2.1.22). Catalysed by alpha-galactosidase: BJI69_06900, BJI69_17505, BJI69_17550, BJI69_19720.
- (2S,3S)-3-Hydroxy-2-methylbutanoyl-CoA <=> 2-Methylacetoacetyl-CoA. (2S,3S)-3-Hydroxy-2-methylbutanoyl-CoA + NAD+ <=> 2-Methylacetoacetyl-CoA + NADH + H+ (R04203, EC 1.1.1.35). Catalysed by 3-hydroxyacyl-CoA dehydrogenase / enoyl-CoA hydratase / 3-hydroxybutyryl-CoA epimerase: BJI69_16115.
- (2S,3S)-3-Hydroxy-2-methylbutanoyl-CoA <=> 2-Methylbut-2-enoyl-CoA. (2S,3S)-3-Hydroxy-2-methylbutanoyl-CoA <=> 2-Methylbut-2-enoyl-CoA + H2O (R04204, EC 4.2.1.17). Catalysed by 3-hydroxyacyl-CoA dehydrogenase / enoyl-CoA hydratase / 3-hydroxybutyryl-CoA epimerase: BJI69_16115.
- 2-Pyrone-4,6-dicarboxylate <=> (1E)-4-Oxobut-1-ene-1,2,4-tricarboxylate. 2-Pyrone-4,6-dicarboxylate + H2O <=> (1E)-4-Oxobut-1-ene-1,2,4-tricarboxylate (R04277, EC 3.1.1.57). Catalysed by 2-pyrone-4,6-dicarboxylate lactonase: BJI69_03965.
- (1E)-4-Oxobut-1-ene-1,2,4-tricarboxylate <=> (1E,3E)-4-Hydroxybuta-1,3-diene-1,2,4-tricarboxylate (R07839, EC 5.3.2.8). Catalysed by 4-oxalomesaconate tautomerase: BJI69_03980.
- O-1-Alk-1-enyl-2-acyl-sn-glycero-3-phosphoethanolamine <=> 1-Alkenyl-2-acylglycerol. O-1-Alk-1-enyl-2-acyl-sn-glycero-3-phosphoethanolamine + H2O <=> 1-Alkenyl-2-acylglycerol + Ethanolamine phosphate (R07381, EC 3.1.4.3). Catalysed by phospholipase C: BJI69_12420, BJI69_15400, BJI69_18305.
- 4-Carboxy-4-hydroxy-2-oxoadipate <=> (1E)-4-Oxobut-1-ene-1,2,4-tricarboxylate. 4-Carboxy-4-hydroxy-2-oxoadipate <=> (1E)-4-Oxobut-1-ene-1,2,4-tricarboxylate + H2O (R04478, EC 4.2.1.83). Catalysed by 4-oxalomesaconate hydratase: BJI69_03975, BJI69_16435.
- N-Acetyl-D-galactosaminyl-(N-acetylneuraminyl)-D-galactosyl-D-glucosylceramide <=> GM3. N-Acetyl-D-galactosaminyl-(N-acetylneuraminyl)-D-galactosyl-D-glucosylceramide + H2O <=> GM3 + N-Acetyl-D-galactosamine (R04586, EC 3.2.1.52). Catalysed by hexosaminidase: BJI69_07855.
- Phenylpropanoate <=> cis-3-(Carboxy-ethyl)-3,5-cyclo-hexadiene-1,2-diol. Phenylpropanoate + Oxygen + NADH + H+ <=> cis-3-(Carboxy-ethyl)-3,5-cyclo-hexadiene-1,2-diol + NAD+ (R06782, EC 1.14.12.19). Catalysed by 3-phenylpropionate/trans-cinnamate dioxygenase ferredoxin component: BJI69_02645.
- 5-Hydroxyindoleacetaldehyde <=> 5-Hydroxyindoleacetate. 5-Hydroxyindoleacetaldehyde + NAD+ + H2O <=> 5-Hydroxyindoleacetate + H+ + NADH (R04903, EC 1.2.1.3). Catalysed by aldehyde dehydrogenase (NAD+): BJI69_01035.
- 5-Hydroxykynurenamine <=> 4,6-Dihydroxyquinoline. 5-Hydroxykynurenamine + H2O + Oxygen <=> 4,6-Dihydroxyquinoline + Ammonia + Hydrogen peroxide + H2O (R04908, EC 1.4.3.4). Catalysed by monoamine oxidase: BJI69_02735.
- Se-Methyl-L-selenocysteine <=> Methaneselenol. Se-Methyl-L-selenocysteine + H2O <=> Pyruvate + Ammonia + Methaneselenol (R09366, EC 4.4.1.1). Catalysed by cystathionine gamma-lyase: BJI69_11320.
- L-Selenocysteine <=> L-Selenocystathionine. O-Phosphorylhomoserine + L-Selenocysteine <=> L-Selenocystathionine + Orthophosphate (R04944, EC 2.5.1.48). Catalysed by cystathionine gamma-synthase: BJI69_02565.
- Selenohomocysteine <=> L-Selenomethionine. Selenohomocysteine + 5-Methyltetrahydropteroyltri-L-glutamate <=> L-Selenomethionine + Tetrahydropteroyltri-L-glutamate (R09365, EC 2.1.1.13, 2.1.1.14). Catalysed by 5-methyltetrahydrofolate--homocysteine methyltransferase: BJI69_01360, BJI69_01365; 5-methyltetrahydropteroyltriglutamate--homocysteine methyltransferase: BJI69_04050.
- L-Selenomethionine <=> Methaneselenol. L-Selenomethionine + H2O <=> Methaneselenol + Ammonia + 2-Oxobutanoate (R04770, EC 4.4.1.1). Catalysed by cystathionine gamma-lyase: BJI69_11320.
- L-Selenomethionine <=> Selenomethionyl-tRNA(Met). ATP + L-Selenomethionine + tRNA(Met) <=> AMP + Diphosphate + Selenomethionyl-tRNA(Met) (R04773, EC 6.1.1.10). Catalysed by methionyl-tRNA synthetase: BJI69_15225.
- L-Selenocysteine <=> L-Selenocystathionine. O-Succinyl-L-homoserine + L-Selenocysteine <=> L-Selenocystathionine + Succinate (R04946, EC 2.5.1.48). Catalysed by cystathionine gamma-synthase: BJI69_02565.
- GA2 <=> Lactosylceramide. GA2 + H2O <=> Lactosylceramide + N-Acetyl-D-galactosamine (R03492, EC 3.2.1.52). Catalysed by hexosaminidase: BJI69_07855.
- 2',3'-Cyclic GMP <=> Guanosine 3'-phosphate. 2',3'-Cyclic GMP + H2O <=> Guanosine 3'-phosphate (R05135, EC 3.1.4.16). Catalysed by 2',3'-cyclic-nucleotide 2'-phosphodiesterase / 3'-nucleotidase: BJI69_08810.
- Guanosine 3'-phosphate <=> Guanosine. Guanosine 3'-phosphate + H2O <=> Guanosine + Orthophosphate (R02148, EC 3.1.3.6). Catalysed by 2',3'-cyclic-nucleotide 2'-phosphodiesterase / 3'-nucleotidase: BJI69_08810; 5'/3'-nucleotidase: BJI69_00155.
- trans-3-Chloroacrylic acid <=> trans-3-Chloroallyl aldehyde. trans-3-Chloroallyl aldehyde + H2O <=> trans-3-Chloroacrylic acid + 2 H+ (R05237, EC 1.2.1.3). Catalysed by aldehyde dehydrogenase (NAD+): BJI69_01035.
- trans-3-Chloroallyl aldehyde <=> trans-3-Chloro-2-propene-1-ol. trans-3-Chloro-2-propene-1-ol + NAD+ <=> trans-3-Chloroallyl aldehyde + NADH + H+ (R05233, EC 1.1.1.1). Catalysed by S-(hydroxymethyl)glutathione dehydrogenase / alcohol dehydrogenase: BJI69_15995.
- cis-3-Chloroacrylic acid <=> cis-3-Chloroallyl aldehyde. cis-3-Chloroallyl aldehyde + H2O <=> cis-3-Chloroacrylic acid + 2 H+ (R05238, EC 1.2.1.3). Catalysed by aldehyde dehydrogenase (NAD+): BJI69_01035.
- cis-3-Chloroallyl aldehyde <=> cis-3-Chloro-2-propene-1-ol. cis-3-Chloro-2-propene-1-ol + NAD+ <=> cis-3-Chloroallyl aldehyde + NADH + H+ (R05234, EC 1.1.1.1). Catalysed by S-(hydroxymethyl)glutathione dehydrogenase / alcohol dehydrogenase: BJI69_15995.
- Chloroacetic acid <=> Chloroacetaldehyde. Chloroacetaldehyde + NAD+ + H2O <=> Chloroacetic acid + NADH + H+ (R05286, EC 1.2.1.3). Catalysed by aldehyde dehydrogenase (NAD+): BJI69_01035.
- Chloroacetic acid <=> Glycolate. Chloroacetic acid + H2O <=> Glycolate + Hydrochloric acid (R05287, EC 3.8.1.2). Catalysed by 2-haloacid dehalogenase: BJI69_16050.
- cis-2-Chloro-4-carboxymethylenebut-2-en-1,4-olide <=> 2-Chloromaleylacetate. cis-2-Chloro-4-carboxymethylenebut-2-en-1,4-olide + H2O <=> 2-Chloromaleylacetate (R05511, EC 3.1.1.45). Catalysed by carboxymethylenebutenolidase: BJI69_15255, BJI69_18455.
- L-Allothreonine <=> Glycine. L-Allothreonine <=> Glycine + Acetaldehyde (R06171, EC 4.1.2.48). Catalysed by threonine aldolase: BJI69_09050.
- 1-(1-Alkenyl)-sn-glycero-3-phosphoethanolamine <=> O-1-Alk-1-enyl-2-acyl-sn-glycero-3-phosphoethanolamine. O-1-Alk-1-enyl-2-acyl-sn-glycero-3-phosphoethanolamine + H2O <=> 1-(1-Alkenyl)-sn-glycero-3-phosphoethanolamine + Carboxylate (R07379, EC 3.1.1.4). Catalysed by phospholipase A1/A2: BJI69_00585.
- 4-Fluoromuconolactone <=> 2-Maleylacetate. 4-Fluoromuconolactone + H2O <=> 2-Maleylacetate + Hydrofluoric acid (R08121, EC 3.1.1.45). Catalysed by carboxymethylenebutenolidase: BJI69_15255, BJI69_18455.
- 1D-chiro-Inositol <=> 1-Keto-D-chiro-inositol. 1D-chiro-Inositol + NAD+ <=> 1-Keto-D-chiro-inositol + NADH + H+ (R09951, EC 1.1.1.369). Catalysed by myo-inositol 2-dehydrogenase / D-chiro-inositol 1-dehydrogenase: BJI69_10865, BJI69_10870.
- Linamarin <=> Acetone cyanohydrin. Linamarin + H2O <=> Acetone cyanohydrin + beta-D-Glucose (R10040, EC 3.2.1.21). Catalysed by beta-glucosidase: BJI69_06535, BJI69_07865, BJI69_18140.
- (S)-2-Aminobutanoate <=> 2-Oxobutanoate. (S)-2-Aminobutanoate + 2-Oxoglutarate <=> 2-Oxobutanoate + L-Glutamate (R10991, EC 2.6.1.42). Catalysed by branched-chain amino acid aminotransferase: BJI69_04170, BJI69_08785.
- (S)-2-Aminobutanoate <=> gamma-L-Glutamyl-L-2-aminobutyrate. ATP + L-Glutamate + (S)-2-Aminobutanoate <=> ADP + Orthophosphate + gamma-L-Glutamyl-L-2-aminobutyrate (R10993, EC 6.3.2.2). Catalysed by glutamate---cysteine ligase: BJI69_05330.
- gamma-L-Glutamyl-L-2-aminobutyrate <=> Ophthalmate. ATP + gamma-L-Glutamyl-L-2-aminobutyrate + Glycine <=> ADP + Orthophosphate + Ophthalmate (R10994, EC 6.3.2.3). Catalysed by glutathione synthase: BJI69_01765.
- H. pylori KDO2-lipid IVA <=> Stearoyl-KDO2-lipid IVA. Octadecanoyl-[acyl-carrier protein] + H. pylori KDO2-lipid IVA <=> Stearoyl-KDO2-lipid IVA + Acyl-carrier protein (R12193, EC 2.3.1.-). Catalysed by Kdo2-lipid IVA lauroyltransferase/acyltransferase: BJI69_06020, BJI69_09945.
- UDP-N-acetylmuramoyl-L-alanine <=> UDP-N-acetyl-alpha-D-muramoyl-L-alanyl-L-glutamate. ATP + UDP-N-acetylmuramoyl-L-alanine + L-Glutamate <=> ADP + Orthophosphate + UDP-N-acetyl-alpha-D-muramoyl-L-alanyl-L-glutamate (R12272, EC 6.3.2.53). Catalysed by UDP-N-acetylmuramoyl-L-alanine---L-glutamate ligase: BJI69_02825.
- UDP-N-acetyl-alpha-D-muramoyl-L-alanyl-L-glutamate <=> UDP-N-acetylmuramoyl-L-alanyl-D-glutamate. ATP + UDP-N-acetyl-alpha-D-muramoyl-L-alanyl-L-glutamate + H2O <=> AMP + Diphosphate + UDP-N-acetylmuramoyl-L-alanyl-D-glutamate (R12271, EC 5.1.1.23). Catalysed by UDP-N-acetyl-alpha-D-muramoyl-L-alanyl-L-glutamate epimerase: BJI69_02830.
- Daidzin <=> Daidzein. Daidzin + H2O <=> Daidzein + beta-D-Glucose (R13051, EC 3.2.1.21). Catalysed by beta-glucosidase: BJI69_06535, BJI69_07865, BJI69_18140.
- D-Cysteate <=> Pyruvate. D-Cysteate + H2O <=> Pyruvate + HSO3- + Ammonia (R13759). Catalysed by L-cysteate sulfo-lyase: BJI69_08935.
- Acyl-[acyl-carrier protein] + Malonyl-[acyl-carrier protein] <=> 3-Oxoacyl-[acyl-carrier protein] + CO2 + Acyl-carrier protein (R02768, EC 2.3.1.179, 2.3.1.41). Catalysed by 3-oxoacyl-[acyl-carrier-protein] synthase I: BJI69_01150, BJI69_01190, BJI69_05755; 3-oxoacyl-[acyl-carrier-protein] synthase II: BJI69_01145, BJI69_17355, BJI69_21440.

## Other genes on the map
- BJI69_13120: ubiquinol-cytochrome c reductase iron-sulfur subunit [K00411; EC 7.1.1.8]
- BJI69_13125: cytochrome b [K00412]
- BJI69_13130: cytochrome c1 [K00413]
- BJI69_09750: cyd operon protein YbgT [K00424; EC 7.1.1.7]
- BJI69_05430: acyl-CoA desaturase [K00507; EC 1.14.19.1]
- BJI69_16340: acyl-CoA desaturase [K00507; EC 1.14.19.1]
- BJI69_05855: F0F1 ATP synthase subunit A [K02108]
- BJI69_05845: F0F1 ATP synthase subunit B [K02109]
- BJI69_05850: ATP F0F1 synthase subunit C [K02110]
- BJI69_05835: F0F1 ATP synthase subunit alpha [K02111; EC 7.1.2.2, 7.2.2.1]
- BJI69_05825: F0F1 ATP synthase subunit beta [K02112; EC 7.1.2.2, 7.2.2.1]
- BJI69_05840: ATP synthase F1 subunit delta [K02113]
- BJI69_05820: F0F1 ATP synthase subunit epsilon [K02114]
- BJI69_05830: F0F1 ATP synthase subunit gamma [K02115]
- BJI69_09455: cytochrome c oxidase subunit I [K02274; EC 7.1.1.9]
- BJI69_15815: cytochrome C oxidase subunit I [K02274; EC 7.1.1.9]
- BJI69_09450: cytochrome c oxidase subunit II [K02275; EC 7.1.1.9]
- BJI69_15820: cytochrome C oxidase subunit II [K02275; EC 7.1.1.9]
- BJI69_09460: cytochrome c oxidase subunit 3 [K02276; EC 7.1.1.9]
- BJI69_06330: cytochrome o ubiquinol oxidase subunit III [K02299]
- BJI69_06325: cytochrome o ubiquinol oxidase subunit IV [K02300]
- BJI69_05985: O-antigen polymerase [K02847; EC 2.4.99.26]
- BJI69_03725: cell division protein [K03587; EC 3.4.16.4]
- BJI69_11520: monofunctional biosynthetic peptidoglycan transglycosylase [K03814; EC 2.4.99.28]
- BJI69_17095: FAD-dependent oxidoreductase [K03885; EC 1.6.5.9]
- BJI69_12755: penicillin-binding protein 1B [K05365; EC 2.4.99.28, 3.4.16.4]
- BJI69_04470: penicillin-binding protein [K05366; EC 2.4.99.28, 3.4.16.4]
- BJI69_06400: penicillin-binding protein 1C [K05367; EC 2.4.99.28]
- BJI69_09165: penicillin-binding protein 1C [K05367; EC 2.4.99.28]
- BJI69_10150: penicillin-binding protein 2 [K05515; EC 3.4.16.4]
- BJI69_10170: serine-type D-Ala-D-Ala carboxypeptidase [K07258; EC 3.4.16.4]
- BJI69_03930: cytochrome C [K08738]
- BJI69_19160: acyl-CoA desaturase [K22769; EC 1.14.19.-]
- BJI69_19155: hypothetical protein [K22770]

This pathway is Metabolic pathways - Luteibacter rhizovicinus DSM 16549.
KEGG pathway lrz01100

## Modules complete in this genome
- Valine/isoleucine biosynthesis, pyruvate => valine / 2-oxobutanoate => isoleucine (M00019)
- Shikimate pathway, phosphoenolpyruvate + erythrose-4P => chorismate (M00022)
- Tryptophan biosynthesis, chorismate => tryptophan (M00023)
- Phenylalanine biosynthesis, chorismate => phenylpyruvate => phenylalanine (M00024)
- Riboflavin biosynthesis, plants and bacteria, GTP => riboflavin/FMN/FAD (M00125)
- Histidine biosynthesis, PRPP => histidine (M00026)
- Ornithine biosynthesis, glutamate => ornithine (M00028)
- De novo purine biosynthesis, PRPP + glutamine => IMP (M00048)
- Adenine ribonucleotide biosynthesis, IMP => ADP,ATP (M00049)
- Guanine ribonucleotide biosynthesis, IMP => GDP,GTP (M00050)
- Pyrimidine ribonucleotide biosynthesis, UMP => UDP/UTP,CDP/CTP (M00052)
- Deoxyribonucleotide biosynthesis, ADP/GDP/CDP/UDP => dATP/dGTP/dCTP/dUTP (M00053)
- Methionine salvage pathway (M00034)
- Leucine degradation, leucine => acetoacetate + acetyl-CoA (M00036)
- beta-Oxidation, acyl-CoA synthesis (M00086)
- CMP-KDO biosynthesis, ribulose-5P => CMP-KDO (M00063)
- Cytochrome bd ubiquinol oxidase (M00153)
- Cysteine biosynthesis, homocysteine + serine => cysteine (M00338)
- Tyrosine degradation, tyrosine => homogentisate (M00044)
- Histidine degradation, histidine => N-formiminoglutamate => glutamate (M00045)
- NADH:quinone oxidoreductase, prokaryotes (M00144)
- Succinate dehydrogenase, prokaryotes (M00149)
- Citrate cycle, first carbon oxidation, oxaloacetate => 2-oxoglutarate (M00010)
- Citrate cycle, second carbon oxidation, 2-oxoglutarate => oxaloacetate (M00011)
- Glyoxylate cycle (M00012)
- Glycolysis, core module involving three-carbon compounds (M00002)
- Gluconeogenesis, oxaloacetate => fructose-6P (M00003)
- Pentose phosphate pathway (Pentose phosphate cycle) (M00004)
- PRPP biosynthesis, ribose-5P => PRPP (M00005)
- Pentose phosphate pathway, oxidative phase, glucose-6P => ribulose-5P (M00006)
- Glycolysis (Embden-Meyerhof pathway), glucose => pyruvate (M00001)
- Glutathione biosynthesis, glutamate => glutathione (M00118)
- Pantothenate biosynthesis, valine/L-aspartate => pantothenate (M00119)
- Pentose phosphate pathway, non-oxidative phase, fructose-6P => ribose-5P (M00007)
- Entner-Doudoroff pathway, glucose-6P => glyceraldehyde-3P + pyruvate (M00008)
- Citrate cycle (TCA cycle, Krebs cycle) (M00009)
- Proline biosynthesis, glutamate => proline (M00015)
- Lysine biosynthesis, succinyl-DAP pathway, aspartate => lysine (M00016)
- Threonine biosynthesis, aspartate => homoserine => threonine (M00018)
- Coenzyme A biosynthesis, pantothenate => CoA (M00120)
- Heme biosynthesis, plants and bacteria, glutamate => heme (M00121)
- Biotin biosynthesis, pimeloyl-ACP/CoA => biotin (M00123)
- Cytochrome bc1 complex respiratory unit (M00151)
- Cytochrome c oxidase, prokaryotes (M00155)
- UDP-Glc biosynthesis, Glc => UDP-Glc (M00549)
- Galactonate degradation, De Ley-Doudoroff pathway, galactonate => glycerate-3P (M00552)
- Glycine cleavage system (M00621)
- Cytochrome o ubiquinol oxidase (M00417)
- Isoleucine biosynthesis, threonine => 2-oxobutanoate => isoleucine (M00570)
- Pimeloyl-ACP biosynthesis, BioC-BioH pathway, malonyl-ACP => pimeloyl-ACP (M00572)
- F-type ATPase, prokaryotes and chloroplasts (M00157)
- Fatty acid biosynthesis, initiation (M00082)
- Fatty acid biosynthesis, elongation (M00083)
- CAM (Crassulacean acid metabolism), dark (M00168)
- Pyruvate oxidation, pyruvate => acetyl-CoA (M00307)
- beta-Oxidation (M00087)
- Phosphatidylethanolamine (PE) biosynthesis, PA => PS => PE (M00093)
- dTDP-L-Rha biosynthesis, Glc-1P => dTDP-L-Rha (M00793)
- Arginine biosynthesis, glutamate => acetylcitrulline => arginine (M00845)
- Lipoic acid biosynthesis, plants and bacteria, octanoyl-ACP => dihydrolipoyl-E2/H (M00881)
- Pyrimidine deoxyribonucleotide biosynthesis, UDP => dTTP (M00938)
- Proline degradation, proline => glutamate (M00970)
- UDP-GlcNAc biosynthesis, prokaryotes, Fru-6P => UDP-GlcNAc (M00909)
- Adenine ribonucleotide degradation, AMP => Urate (M00958)
- UDP-MurNAc biosynthesis, Fru-6P => UDP-MurNAc (M00995)
- PreQ1 biosynthesis, GTP => 7-Aminomethyl-7-deazaguanine (M00988)
- UDP-GlcA/GalA biosynthesis, UDP-Glc => UDP-GlcA => UDP-GalA (M00999)
- UDP-MurNAc biosynthesis, anhMurNAc => UDP-MurNAc (M00996)
- Methylcitrate cycle (M00982)
- GDP-Man biosynthesis, Fru-6P => GDP-Man (M01000)
- GDP-6-deoxy-Tal biosynthesis, GDP-Man => GDP-6-deoxy-Tal (M01019)

## Related pathways
- Glycolysis / Gluconeogenesis; Citrate cycle (TCA cycle); Pentose phosphate pathway; Pentose and glucuronate interconversions; Fructose and mannose metabolism; Galactose metabolism; Ascorbate and aldarate metabolism; Fatty acid biosynthesis; Fatty acid degradation; Ubiquinone and other terpenoid-quinone biosynthesis; Oxidative phosphorylation; Arginine biosynthesis; Purine metabolism; Pyrimidine metabolism; Alanine, aspartate and glutamate metabolism; Glycine, serine and threonine metabolism; Monobactam biosynthesis; Cysteine and methionine metabolism; Valine, leucine and isoleucine degradation; Valine, leucine and isoleucine biosynthesis; Lysine biosynthesis; Lysine degradation; Arginine and proline metabolism; Carbapenem biosynthesis; Histidine metabolism; Tyrosine metabolism; Phenylalanine metabolism; Chlorocyclohexane and chlorobenzene degradation; Benzoate degradation; Fluorobenzoate degradation; Tryptophan metabolism; Phenylalanine, tyrosine and tryptophan biosynthesis; Novobiocin biosynthesis; beta-Alanine metabolism; Taurine and hypotaurine metabolism; Selenocompound metabolism; Cyanoamino acid metabolism; D-Amino acid metabolism; Glutathione metabolism; Starch and sucrose metabolism; Other glycan degradation; Amino sugar and nucleotide sugar metabolism; Streptomycin biosynthesis; Polyketide sugar unit biosynthesis; Acarbose and validamycin biosynthesis; Lipopolysaccharide biosynthesis; O-Antigen nucleotide sugar biosynthesis; Exopolysaccharide biosynthesis; Peptidoglycan biosynthesis; Teichoic acid biosynthesis; Glycerolipid metabolism; Inositol phosphate metabolism; Glycerophospholipid metabolism; Ether lipid metabolism; Arachidonic acid metabolism; alpha-Linolenic acid metabolism; Sphingolipid metabolism; Pyruvate metabolism; Xylene degradation; Toluene degradation; Polycyclic aromatic hydrocarbon degradation; Chloroalkane and chloroalkene degradation; Naphthalene degradation; Aminobenzoate degradation; Glyoxylate and dicarboxylate metabolism; Nitrotoluene degradation; Propanoate metabolism; Styrene degradation; Butanoate metabolism; C5-Branched dibasic acid metabolism; One carbon pool by folate; Methane metabolism; Thiamine metabolism; Riboflavin metabolism; Vitamin B6 metabolism; Nicotinate and nicotinamide metabolism; Pantothenate and CoA biosynthesis; Biotin metabolism; Lipoic acid metabolism; Folate biosynthesis; Porphyrin metabolism; Terpenoid backbone biosynthesis; Carotenoid biosynthesis; Pinene, camphor and geraniol degradation; Nitrogen metabolism; Sulfur metabolism; Caprolactam degradation; Degradation of flavonoids; Biosynthesis of various plant secondary metabolites; Biosynthesis of unsaturated fatty acids
